Pathway: D-Amino acid metabolism - Blautia producta
KEGG pathway bpro00470
Organism: Blautia producta (Prokaryotes > Bacteria > Clostridia > Blautia)
Derived from the reference map by orthology, which does not show that the pathway is active here.
Class: Metabolism > Metabolism of other amino acids

[Reactions]
* L-Histidine <=> D-Histidine (R12313, EC 5.1.1.24). Catalysed by histidine racemase: PMF13cell1_01326.
* L-Alanine <=> D-Alanine (R00401, EC 5.1.1.1). Catalysed by alanine racemase: alr1 (PMF13cell1_03749).
* D-Alanine => D-Alanyl-D-alanine. ATP + 2 D-Alanine <=> ADP + Orthophosphate + D-Alanyl-D-alanine (R01150, EC 6.3.2.4). Catalysed by D-alanine-D-alanine ligase: ddl_1 (PMF13cell1_00178).
* D-Alanine => O-D-Alanyl-poly(ribitol phosphate). ATP + D-Alanine + Poly(ribitol phosphate) <=> AMP + Diphosphate + O-D-Alanyl-poly(ribitol phosphate) (R02718, EC 6.1.1.13). Catalysed by D-alanine--poly(phosphoribitol) ligase subunit 1: dltA (PMF13cell1_00813); D-alanine--poly(phosphoribitol) ligase subunit 2: dltC (PMF13cell1_00815).
* L-Aspartate <=> D-Aspartate (R00491, EC 5.1.1.13). Catalysed by aspartate racemase: racX (PMF13cell1_04850).
* D-Glutamine => D-Glutamate. D-Glutamine + H2O <=> D-Glutamate + Ammonia (R01579, EC 3.5.1.2). Catalysed by glutaminase: glsA2 (PMF13cell1_03201).
* D-Glutamate => UDP-N-acetylmuramoyl-L-alanyl-D-glutamate. ATP + UDP-N-acetylmuramoyl-L-alanine + D-Glutamate <=> ADP + Orthophosphate + UDP-N-acetylmuramoyl-L-alanyl-D-glutamate (R02783, EC 6.3.2.9). Catalysed by UDP-N-acetylmuramoylalanine--D-glutamate ligase: murD_2 (PMF13cell1_04923).
* L-Glutamate <=> D-Glutamate (R00260, EC 5.1.1.3). Catalysed by glutamate racemase: murI (PMF13cell1_00082).
* D-Cysteine => Pyruvate. D-Cysteine + H2O <=> Hydrogen sulfide + Ammonia + Pyruvate (R01874, EC 4.4.1.15). Catalysed by D-cysteine desulfhydrase: dcyD (PMF13cell1_03146).
* LL-2,6-Diaminoheptanedioate <=> meso-2,6-Diaminoheptanedioate (R02735, EC 5.1.1.7). Catalysed by diaminopimelate epimerase: dapF_1 (PMF13cell1_05171), dapF_2 (PMF13cell1_05521).
* meso-2,6-Diaminoheptanedioate => L-Lysine. meso-2,6-Diaminoheptanedioate <=> L-Lysine + CO2 (R00451, EC 4.1.1.20). Catalysed by diaminopimelate decarboxylase: lysA_1 (PMF13cell1_02785), lysA_2 (PMF13cell1_04839).

[Compounds on the reference map, across all species]
Pyruvate; L-Glutamate; 2-Oxoglutarate; Oxaloacetate; Glycine; L-Alanine; L-Lysine; L-Aspartate; L-Arginine; L-Glutamine; L-Serine; L-Methionine; L-Ornithine; L-Phenylalanine; Acetaldehyde; L-Cysteine; D-Alanine; Putrescine; L-Histidine; L-Proline; Phenylpyruvate; L-Threonine; D-Glutamate; D-Aspartate; 5-Aminopentanoate; 2,5-Dioxopentanoate; D-Ornithine; N-Acetyl-L-glutamate; LL-2,6-Diaminoheptanedioate; meso-2,6-Diaminoheptanedioate; UDP-N-acetylmuramoyl-L-alanyl-D-glutamate; D-Lysine; D-Serine; D-Proline; D-Arginine; D-Cysteine; D-Glutamine; D-Threonine; D-Methionine; D-Alanyl-D-alanine; 5-Amino-2-oxopentanoic acid; Hydroxyproline; 4-Methylthio-2-oxobutanoic acid; Bacitracin; Cadaverine; D-Lombricine; 5-Oxo-D-proline; D-Phenylalanine; N-Phospho-D-lombricine; 6-Amino-2-oxohexanoate; 2-Amino-4-oxopentanoic acid; cis-4-Hydroxy-D-proline; 1-Pyrroline-2-carboxylate; 5-Guanidino-2-oxopentanoate; 5-D-Glutamyl-D-glutamyl-peptide; (2R,4S)-2,4-Diaminopentanoate; O-D-Alanyl-poly(ribitol phosphate); 1-Pyrroline-4-hydroxy-2-carboxylate; D-Alanyl-alanyl-poly(glycerolphosphate); (2R,5S)-2,5-Diaminohexanoate; N-Acetyl-D-phenylalanine; 2-Amino-5-oxohexanoate; Linatine; 2-Oxo-4-hydroxy-5-aminovalerate; Pyrrole-2-carboxylate; D-Histidine; Staphylopine; (2S)-2-Amino-4-{[(1R)-1-carboxy-2-(1H-imidazol-4-yl)ethyl]amino}butanoate; N-Acetyl-D-glutamate

[Related pathways]
* Glycolysis / Gluconeogenesis; Citrate cycle (TCA cycle); Alanine, aspartate and glutamate metabolism; Glycine, serine and threonine metabolism; Cysteine and methionine metabolism; Lysine biosynthesis; Lysine degradation; Arginine and proline metabolism; Histidine metabolism; Phenylalanine metabolism; Peptidoglycan biosynthesis; Pyruvate metabolism
